One subsystem of SRR9219961.asm1 (Gibbons-Lab/2021_microbiome_course_data), a genome-scale metabolic model of an organism or community that the file does not name: 3 reactions and 1 gene.
The model file names no subsystems; reactions are grouped by the subsystem or pathway that their identifiers have in BiGG, VMH, KEGG or MetaCyc, so a group may be only a fragment of its pathway.

reaction | equation | compartment | EC | gene rule | PMID
Cellulose synthase  UDP forming | H2O [cytosol] + 4 UDPglucose [cytosol] => Cellulose (n=4 repeating units) [periplasm] + 4 H+ [cytosol] + 4 UDP [cytosol] | several | - | - | -
Endo 1 4 D glucanase cellolose | Cellulose (n=4 repeating units) + H2O => 2 Cellobiose | periplasm | - | - | -
Beta glucosidase  periplasmic | Cellobiose + H2O => 2 D-Glucose | periplasm | - | k141_29_7 | -

Subsystem: Cell Envelope Biosynthesis, Cellulose Metabolism